Carotenoid biosynthesis in Bacillus altitudinis
Subsystem of 293387.0 (lanl/friendlyNets), a genome-scale metabolic model of Bacillus altitudinis. It holds 4 reactions and 3 genes.
The model file names no subsystems; reactions are grouped by the subsystem or pathway that their identifiers have in BiGG, VMH, KEGG or MetaCyc, so a group may be only a fragment of its pathway.

1. Geranylgeranyl-diphosphate:geranylgeranyl-diphosphate geranylgeranyltransferase, EC 2.5.1.32, 2.5.1.99
   2 Geranylgeranyl diphosphate → PPi + H+ + Prephytoene diphosphate  (cytosol)
   Genes: WP_017360206.1

2. prephytoene diphosphate:geranylgeranyl-diphosphate geranylgeranyltransferase, EC 2.5.1.32
   Prephytoene diphosphate → 15-cis-Phytoene + PPi + H+  (cytosol)
   Genes: WP_017360206.1

3. prephytoene diphosphate:geranylgeranyl-diphosphate geranylgeranyltransferase, EC 2.5.1.32
   Prephytoene diphosphate → Phytoene + PPi + H+  (cytosol)
   Genes: WP_017360206.1

4. 4,4'-diapophytoene:FAD oxidoreductase, EC 1.3.8.2
   FAD + 4,4'-Diaponeurosporene ⇌ (4E,6E,8E,10E,12E,14E,16E,18E,20E)-2,6,10,15,19,23-hexamethyltetracosa-2,4,6,8,10,12,14,16,18,20,22-undecaene + FADH2  (cytosol)
   Genes: WP_017360208.1 or WP_017360207.1